Lipoic acid metabolism in Amycolatopsis mediterranei S699
Subsystem of Path2Models BMID000000142473, a genome-scale metabolic model of Amycolatopsis mediterranei S699. It holds 6 reactions and 4 genes.
The model assigns no subsystems; reactions are grouped by the KEGG pathway of their KEGG reaction, so a group may be only a fragment of its pathway. Arrows are two-way because the pipeline did not curate directions.

- AMP + a [lipoyl-carrier protein] N6-lipoyl-L-lysine <=> lipoyl-AMP(1-) + apoprotein in the intracellular. R07771 (EC 2.7.7.63), encoded by AMES_2076.
- H(+) + lipoate + ATP <=> diphosphate(3-) + lipoyl-AMP(1-) in the intracellular. ATP:lipoate adenylyltransferase (EC 2.7.7.63), encoded by AMES_2076.
- holo-[acyl-carrier protein] + a [lipoyl-carrier protein] N6-lipoyl-L-lysine <=> Lipoyl-[acp] + apoprotein in the intracellular. lipoyl-[acp]:protein N6-lipoyltransferase (EC 2.3.1.181), encoded by AMES_2145.
- 2 5'-deoxyadenosine + 2 L-methionine zwitterion + Lipoyl-[acp] <=> 2 S-adenosyl-L-methionine + 2 a sulfur acceptor + octanoyl-[acyl-carrier protein] in the intracellular. octanoyl-[acp]:sulfur sulfurtransferase (EC 2.8.1.8), encoded by AMES_1804 or AMES_2140.
- 2 5'-deoxyadenosine + 2 L-methionine zwitterion + a [lipoyl-carrier protein] N6-lipoyl-L-lysine <=> 2 S-adenosyl-L-methionine + Protein N6-(octanoyl)lysine + 2 a sulfur acceptor in the intracellular. protein N6-(octanoyl)lysine:sulfur sulfurtransferase (EC 2.8.1.8), encoded by AMES_1804 or AMES_2140.
- apoprotein + octanoyl-[acyl-carrier protein] <=> Protein N6-(octanoyl)lysine + holo-[acyl-carrier protein] in the intracellular. octanoyl-[acp]:protein N6-octanoyltransferase (EC 2.3.1.181), encoded by AMES_2145.